# Cardiolipin Biosynthesis CL(11:0/17:0/17:0/i-17:0) (SMP0259299)

Organism: Mus musculus
Category: Metabolite Pathway / Metabolic

## Description
Cardiolipin (CL) is an important component of the inner mitochondrial membrane where it constitutes about 20% of the total lipid composition. It is essential for the optimal function of numerous enzymes that are involved in mitochondrial energy metabolism (Wikipedia). Cardiolipin biosynthesis occurs mainly in the mitochondria, but there also exists an alternative synthesis route for CDP-diacylglycerol that takes place in the endoplasmic reticulum. This second route may supplement this pathway. All membrane-localized enzymes are coloured dark green in the image. First, dihydroxyacetone phosphate (or glycerone phosphate) from glycolysis is used by the cytosolic enzyme glycerol-3-phosphate dehydrogenase [NAD(+)] to synthesize sn-glycerol 3-phosphate. Second, the mitochondrial outer membrane enzyme glycerol-3-phosphate acyltransferase esterifies an acyl-group to the sn-1 position of sn-glycerol 3-phosphate to form 1-acyl-sn-glycerol 3-phosphate (lysophosphatidic acid or LPA). Third, the enzyme 1-acyl-sn-glycerol-3-phosphate acyltransferase converts LPA into phosphatidic acid (PA or 1,2-diacyl-sn-glycerol 3-phosphate) by esterifying an acyl-group to the sn-2 position of the glycerol backbone. PA is then transferred to the inner mitochondrial membrane to continue cardiolipin synthesis. Fourth, magnesium-dependent phosphatidate cytidylyltransferase catalyzes the conversion of PA into CDP-diacylglycerol. Fifth, CDP-diacylglycerol--glycerol-3-phosphate 3-phosphatidyltransferase synthesizes phosphatidylglycerophosphate (PGP). Sixth, phosphatidylglycerophosphatase and protein-tyrosine phosphatase dephosphorylates PGP to form phosphatidylglycerol (PG). Last, cardiolipin synthase catalyzes the synthesis of cardiolipin by transferring a phosphatidyl group from a second CDP-diacylglycerol to PG. It requires a divalent metal cation cofactor.

## References
PMID 3027100, PMID 3755721, PMID 3015943, PMID 1721057, PMID 16682971, PMID 16141072